Pyruvate metabolism in Mycobacterium abscessus M93
Subsystem of AGORA2 Mycobacterium abscessus M93, a genome-scale metabolic model of Mycobacterium abscessus M93, version 2.01. It holds 11 reactions and 22 genes.
Reactions are grouped by the subsystem they have in other AGORA2 strains.

- Aminoacetaldehyde + H2O + NAD+ <=> Glycine + 2 H+ + NADH in the cytoplasm. aldehyde dehydrogenase (aminoacetaldehyde, nad[c]) (EC 1.2.1.3), encoded by OUW_RS10510 or OUW_RS09790 or OUW_RS01225 or OUW_RS12795 or OUW_RS21700 or OUW_RS13355 or OUW_RS22265 or OUW_RS06700.
- CO2 + NADH + Succinyl-CoA => 2-Oxoglutarate + CoA + NAD+ in the cytoplasm. 2-Oxogluterate synthase (EC 1.2.4.2, 1.8.1.4, 2.3.1.61), encoded by OUW_RS05885 or OUW_RS05885.
- D-Glyceraldehyde + H+ + NADH <=> Glycerol + NAD+ in the cytoplasm. alcohol dehydrogenase (glycerol) (EC 1.1.1.1), encoded by OUW_RS16690 or OUW_RS22040 or OUW_RS21295 or OUW_RS12290 or OUW_RS10565.
- glycerone + Phosphoenolpyruvate => Dihydroxyacetone phosphate + Pyruvate in the cytoplasm. Dihydroxyacetone phosphotransferase (EC 2.7.1.121), encoded by OUW_RS07710.
- H2O + Pyruvate + Ubiquinone-8 => Acetate + CO2 + Ubiquinol-8 in the cytoplasm. pyruvate oxidase (EC 1.2.2.2), encoded by OUW_RS07415.
- Acetate + ATP <=> Acetyl phosphate + ADP in the cytoplasm. acetate kinase (EC 2.7.2.1), encoded by OUW_RS01665.
- Acetyl phosphate + H2O => Acetate + H+ + phosphate in the cytoplasm. acylphosphatase (2) (EC 3.6.1.7), encoded by OUW_RS25165.
- Acetyl-CoA + phosphate <=> Acetyl phosphate + CoA in the cytoplasm. phosphotransacetylase (EC 2.3.1.8), encoded by OUW_RS01670.
- H2O + (S)-lactaldehyde + NAD+ => 2 H+ + L-lactate + NADH in the cytoplasm. Lactaldehyde Dehydrogenase (EC 1.2.1.22), encoded by OUW_RS18030.
- H2O + (R)-S-lactoylglutathionate(1-) => Reduced glutathione + H+ + D-lactate in the cytoplasm. Hydroxyacylglutathione Hydrolase (EC 3.1.2.6), encoded by OUW_RS12955.
- Reduced glutathione + methylglyoxal => (R)-S-lactoylglutathionate(1-) in the cytoplasm. Lactoylglutathione Lyase (EC 4.4.1.5), encoded by OUW_RS14380.

Genes: OUW_RS10510, OUW_RS09790, OUW_RS01225, OUW_RS12795, OUW_RS21700, OUW_RS13355, OUW_RS22265, OUW_RS06700, OUW_RS01665, OUW_RS25165, OUW_RS05885, OUW_RS16690, OUW_RS22040, OUW_RS21295, OUW_RS12290, OUW_RS10565, OUW_RS07710, OUW_RS12955, OUW_RS18030, OUW_RS14380, OUW_RS07415, OUW_RS01670